EMBL GEMs Buchnera aphidicola BCc: Cofactor and Prosthetic Group Biosynthesis
Organism: Buchnera aphidicola BCc
42 reactions and 13 genes.
The model file names no subsystems; reactions are grouped by the subsystem or pathway that their identifiers have in BiGG, VMH, KEGG or MetaCyc, so a group may be only a fragment of its pathway.

reaction | equation | compartment | EC | gene rule | PMID
S-adenosylmethione:2-demthylmenaquinole methyltransferase (menaquinone 8) | 2-Demethylmenaquinol 8 + S-Adenosyl-L-methionine → S-Adenosyl-L-homocysteine + H+ + Menaquinol 8 | cytosol | 2.1.1.163 | - | -
Biotin synthase | Dethiobiotin + 2 Sulfur ⇌ Biotin + Hydrogen sulfide | cytosol | 2.8.1.6 | - | -
Dihydrofolate reductase | 7,8-Dihydrofolate + H+ + Nicotinamide adenine dinucleotide phosphate - reduced ⇌ Nicotinamide adenine dinucleotide phosphate + 5,6,7,8-Tetrahydrofolate | cytosol | 1.5.1.3 | - | -
Erythrose 4-phosphate dehydrogenase | D-Erythrose 4-phosphate + H2O + Nicotinamide adenine dinucleotide ⇌ 4-Phospho-D-erythronate + 2 H+ + Nicotinamide adenine dinucleotide - reduced | cytosol | 1.2.1.72 | WP_011672572.1 | -
Erythronate 4-phosphate (4per) dehydrogenase | 4-Phospho-D-erythronate + Nicotinamide adenine dinucleotide ⇌ H+ + Nicotinamide adenine dinucleotide - reduced + 2-Oxo-3-hydroxy-4-phosphobutanoate | cytosol | 1.1.1.290 | - | -
O-Phospho-4-hydroxy-L-threonine:2-oxoglutarate aminotransferase | L-Glutamate + 2-Oxo-3-hydroxy-4-phosphobutanoate ⇌ 2-Oxoglutarate + O-Phospho-4-hydroxy-L-threonine | cytosol | 2.6.1.52 | WP_011672583.1 | -
4-Hydroxy-L-threonine synthase | H2O + O-Phospho-4-hydroxy-L-threonine → 4-Hydroxy-L-threonine + Phosphate | cytosol | 4.2.3.1 | WP_011672520.1 | -
4-Hydroxy-L-threonine kinase | 4-Hydroxy-L-threonine + ATP → ADP + H+ + O-Phospho-4-hydroxy-L-threonine | cytosol | 2.7.1 | WP_011672521.1 | -
Glutathione oxidoreductase | Oxidized glutathione + H+ + Nicotinamide adenine dinucleotide phosphate - reduced ⇌ 2 Reduced glutathione + Nicotinamide adenine dinucleotide phosphate | cytosol | 1.8.1.7 | - | -
Lipoyl(octanoyl) transferase | H+ + Octanoyl-ACP (n-C8:0ACP) → Acyl carrier protein + Octanoate (protein bound) | cytosol | - | WP_011672560.1 | -
Lipoate synthase | [4Fe-4S] iron-sulfur cluster + 2 S-Adenosyl-L-methionine + H+ + Nicotinamide adenine dinucleotide + Octanoate (protein bound) → [2Fe-2S] iron-sulfur cluster + 2 5'-Deoxyadenosine + 2 Fe2+ + Lipoate (protein bound) + 2 L-Methionine + Nicotinamide adenine dinucleotide - reduced | cytosol | - | WP_011672561.1 | -
Biotin synthase | [2Fe-2S] iron-sulfur cluster + S-Adenosyl-L-methionine + Dethiobiotin → [2Fe-1S] desulfurated iron-sulfur cluster + Biotin + 5'-Deoxyadenosine + H+ + L-Methionine | cytosol | - | - | -
ISC [2Fe-2S] regeneration | [2Fe-1S] desulfurated iron-sulfur cluster + IscS with bound sulfur + IscU scaffold protein → 4 H+ + IscS sulfur acceptor protein + IscU with bound [2Fe-2S] cluster | cytosol | - | WP_011672756.1 and WP_011672757.1 | -
ISC Cysteine desulfuration | L-Cysteine + IscS sulfur acceptor protein → L-Alanine + IscS with bound sulfur | cytosol | - | WP_011672756.1 | -
Alanine transaminase | L-Alanine + Pyridoxal 5'-phosphate → Pyridoxamine 5'-phosphate + Pyruvate | cytosol | - | WP_011672569.1 | -
Pyridoxamine 5'-phosphate oxidase | H2O + O2 + Pyridoxamine 5'-phosphate → Hydrogen peroxide + Ammonium + Pyridoxal 5'-phosphate | cytosol | 1.4.3.5 | - | -
D-alanine transaminase | D-Alanine + Pyridoxal 5'-phosphate → Pyridoxamine 5'-phosphate + Pyruvate | cytosol | - | WP_011672569.1 | -
1-deoxy-D-xylulose 5-phosphate synthase | Glyceraldehyde 3-phosphate + H+ + Pyruvate → CO2 + 1-deoxy-D-xylulose 5-phosphate | cytosol | 2.2.1.7 | - | -
1-deoxy-D-xylulose reductoisomerase | 1-deoxy-D-xylulose 5-phosphate + H+ + Nicotinamide adenine dinucleotide phosphate - reduced → 2-C-methyl-D-erythritol 4-phosphate + Nicotinamide adenine dinucleotide phosphate | cytosol | 1.1.1.267 | - | -
2-C-methyl-D-erythritol 4-phosphate cytidylyltransferase | 2-C-methyl-D-erythritol 4-phosphate + CTP + H+ → 4-(cytidine 5'-diphospho)-2-C-methyl-D-erythritol + Diphosphate | cytosol | 2.7.7.60 | - | -
4-(cytidine 5'-diphospho)-2-C-methyl-D-erythritol kinase | 4-(cytidine 5'-diphospho)-2-C-methyl-D-erythritol + ATP → 2-phospho-4-(cytidine 5'-diphospho)-2-C-methyl-D-erythritol + ADP + H+ | cytosol | 2.7.1.148 | - | -
2-C-methyl-D-erythritol 2,4-cyclodiphosphate synthase | 2-phospho-4-(cytidine 5'-diphospho)-2-C-methyl-D-erythritol → 2-C-methyl-D-erythritol 2,4-cyclodiphosphate + CMP | cytosol | 4.6.1.12 | - | -
2C-methyl-D-erythritol 2,4 cyclodiphosphate dehydratase | 2-C-methyl-D-erythritol 2,4-cyclodiphosphate + 2 Flavodoxin reduced + H+ → 2 Flavodoxin semi oxidized + 1-hydroxy-2-methyl-2-(E)-butenyl 4-diphosphate + H2O | cytosol | - | - | -
1-hydroxy-2-methyl-2-(E)-butenyl 4-diphosphate reductase (dmpp) | H+ + 1-hydroxy-2-methyl-2-(E)-butenyl 4-diphosphate + Nicotinamide adenine dinucleotide - reduced → Dimethylallyl diphosphate + H2O + Nicotinamide adenine dinucleotide | cytosol | 1.17.1.2 | WP_011672581.1 | -
Dimethylallyltranstransferase | Dimethylallyl diphosphate + Isopentenyl diphosphate → Geranyl diphosphate + Diphosphate | cytosol | 2.5.1.1 | - | -
Geranyltranstransferase | Geranyl diphosphate + Isopentenyl diphosphate → Farnesyl diphosphate + Diphosphate | cytosol | 2.5.1.10 | - | -
Octaprenyl pyrophosphate synthase | Farnesyl diphosphate + 5 Isopentenyl diphosphate → All-trans-Octaprenyl diphosphate + 5 Diphosphate | cytosol | 2.5.1.90 | - | -
1,4-dihydroxy-2-naphthoate octaprenyltransferase | 1,4-Dihydroxy-2-naphthoate + All-trans-Octaprenyl diphosphate → 2-Demethylmenaquinone 8 + CO2 + H+ + Diphosphate | cytosol | - | - | -
ISC [2Fe-2S] Synthesis II | Flavin adenine dinucleotide reduced + 2 Fe2+ + 2 IscS with bound sulfur + IscU with bound [2Fe-2S] cluster → Flavin adenine dinucleotide oxidized + 6 H+ + 2 IscS sulfur acceptor protein + IscU with two bound [2Fe-2S] clusters | cytosol | - | WP_011672750.1 and WP_011672756.1 and WP_011672757.1 | -
ISC [4Fe-4S] Reduction | Flavin adenine dinucleotide reduced + 2 H+ + IscU with two bound [2Fe-2S] clusters → Flavin adenine dinucleotide oxidized + IscU with bound [4Fe-4S] cluster | cytosol | - | WP_011672757.1 | -
ISC [4Fe-4S] Transfer | 4 H+ + IscU with bound [4Fe-4S] cluster → [4Fe-4S] iron-sulfur cluster + IscU scaffold protein | cytosol | - | - | -
5'-deoxyadenosine nuclosidase | 5'-Deoxyadenosine + H2O → 5'-deoxyribose + Adenine | cytosol | - | - | -
3-methyl-2-oxobutanoate hydroxymethyltransferase | 3-Methyl-2-oxobutanoate + H2O + 5,10-Methylenetetrahydrofolate → 2-Dehydropantoate + 5,6,7,8-Tetrahydrofolate | cytosol | 2.1.2.11 | - | -
2-dehydropantoate 2-reductase | 2-Dehydropantoate + H+ + Nicotinamide adenine dinucleotide phosphate - reduced → Nicotinamide adenine dinucleotide phosphate + (R)-Pantoate | cytosol | 1.1.1.169 | WP_011672754.1 | -
Pantothenate synthase | Beta-Alanine + ATP + (R)-Pantoate → AMP + H+ + (R)-Pantothenate + Diphosphate | cytosol | 6.3.2.1 | - | -
NAD diphosphatase | H2O + Nicotinamide adenine dinucleotide → AMP + 2 H+ + NMN | cytosol | 3.6.1.9 | WP_011672439.1 | -
Nicotinamide-nucleotide adenylyltransferase | ATP + H+ + NMN → Nicotinamide adenine dinucleotide + Diphosphate | cytosol | 2.7.7.18 | - | -
Naphthoate synthase | O-Succinylbenzoyl-CoA → Coenzyme A + 1,4-Dihydroxy-2-naphthoate | cytosol | 4.1.3.36 | - | -
Riboflavin kinase | ATP + Riboflavin → ADP + FMN + H+ | cytosol | 2.7.1.26 | - | -
FMN adenylyltransferase | ATP + FMN + H+ → Flavin adenine dinucleotide oxidized + Diphosphate | cytosol | 2.7.7.2 | - | -
Thiamine kinase | ATP + Thiamin → ADP + H+ + Thiamin monophosphate | cytosol | 2.7.1.89 | - | -
Thiamine-phosphate kinase | ATP + Thiamin monophosphate → ADP + Thiamine diphosphate | cytosol | 2.7.4.16 | - | -